Nitrite metabolism in an organism or community that the file does not name
Subsystem of SRR9220585.asm1 (Gibbons-Lab/2021_microbiome_course_data), a genome-scale metabolic model of an organism or community that the file does not name. It holds 3 reactions and 4 genes.
The model file names no subsystems; reactions are grouped by the subsystem or pathway that their identifiers have in BiGG, VMH, KEGG or MetaCyc, so a group may be only a fragment of its pathway.

1. Hydroxylamine reductase, EC 1.7.1.10, 1.7.99.1
   2 H+ + Hydroxylamine + Nicotinamide adenine dinucleotide - reduced <-> H2O + Nicotinamide adenine dinucleotide + Ammonium  (cytosol)
   Genes: k141_1456_2 or k141_1543_5

2. NAR_syn_2
   Reduced ferredoxin + 2 H+ + Nitrate -> Oxidized ferredoxin + H2O + Nitrite  (cytosol)
   Genes: k141_493_25

3. NTRARz
   Nitrate + Reduced thioredoxin -> H2O + Nitrite + Oxidized thioredoxin  (cytosol)
   Genes: k141_2086_7